Tryptophan metabolism in Pseudomonas aeruginosa LESB58
Subsystem of AGORA2 Pseudomonas aeruginosa LESB58, a genome-scale metabolic model of Pseudomonas aeruginosa LESB58, version 2.01. It holds 20 reactions and 56 genes.
Reactions are grouped by the subsystem they have in other AGORA2 strains.

1. 5-Hydroxy-L-Tryptophan Decarboxy-Lyase (5HLTDL), EC 4.1.1.28
   5-hydroxy-L-tryptophan + H+ -> CO2 + Serotonin  (cytoplasm)
   Genes: WP_012613671.1 or PLES_RS06695

2. 5-Hydroxyindoleacetaldehyde:Oxygen Oxidoreductase (5HOXINDACTO2OX), EC 1.2.3.1
   (5-hydroxyindol-3-yl)acetaldehyde + H2O + O2 -> 5-Hydroxyindoleacetate + Hydrogen peroxide + H+  (cytoplasm)
   Genes: WP_003106770.1 or WP_012614256.1

3. 5-Hydroxykynurenamine Decarboxy-Lyase (5HXKYNDCL), EC 4.1.1.28
   5-hydroxykynurenine + H+ -> 5-Hydroxykynurenamine + CO2  (cytoplasm)
   Genes: PLES_RS06695 or WP_012613671.1

4. Acetyl Coenzyme A C-Acetyltransferase (ACACT1r), EC 2.3.1.9
   2 Acetyl-CoA <-> Acetoacetyl-CoA + CoA  (cytoplasm)
   Genes: PLES_RS10625 or PLES_RS14275 or PLES_RS11000 or PLES_RS08335 or PLES_RS17190 or PLES_RS26630 or WP_003113978.1 or PLES_RS18585 or PLES_RS05475 or PLES_RS14275 or PLES_RS08335 or PLES_RS22190 or PLES_RS10625 or WP_003102247.1 or PLES_RS18585 or PLES_RS07495 or WP_003101465.1 or WP_003087747.1 or WP_003102299.1 or PLES_RS11000 or WP_003117415.1 or WP_003118278.1 or PLES_RS05475 or WP_012613740.1 or PLES_RS26630

5. anthranilate synthase (ANS), EC 4.1.3.27
   chorismate + L-glutamine -> anthranilate + L-glutamate + H+ + Pyruvate  (cytoplasm)
   Genes: 557722.4.4456_2.peg or 557722.4.633_1.peg or 557722.4.656_2.peg

6. anthranilate phosphoribosyltransferase (ANPRT), EC 2.4.2.18
   anthranilate + 5-Phospho-alpha-D-ribose 1-diphosphate -> Diphosphate + N-(5-Phospho-D-ribosyl)anthranilate  (cytoplasm)
   Genes: 557722.4.657_5.peg

7. phosphoribosylanthranilate isomerase (PRAI), EC 5.3.1.24
   N-(5-Phospho-D-ribosyl)anthranilate <-> 1-(2-Carboxyphenylamino)-1-deoxy-D-ribulose 5-phosphate  (cytoplasm)
   Genes: 557722.4.2018_6.peg

8. indole-3-glycerol-phosphate synthase (IGPS), EC 4.1.1.48
   1-(2-Carboxyphenylamino)-1-deoxy-D-ribulose 5-phosphate + H+ -> C-(3-Indolyl)-glycerol 3-phosphate + CO2 + H2O  (cytoplasm)
   Genes: 557722.4.658_9.peg

9. tryptophan synthase (indoleglycerol phosphate) (TRPS1), EC 4.2.1.20
   C-(3-Indolyl)-glycerol 3-phosphate + L-serine -> Glyceraldehyde 3-phosphate + H2O + L-tryptophan  (cytoplasm)
   Genes: 557722.4.35_10.peg or 557722.4.36_11.peg

10. (1S,2R)-1-C-(indol-3-yl)glycerol 3-phosphate (TRPS3r), EC 4.2.1.20
   C-(3-Indolyl)-glycerol 3-phosphate <-> Glyceraldehyde 3-phosphate + Indole  (cytoplasm)
   Genes: (PLES_RS00200 and PLES_RS00205) or PLES_RS28975

11. tryptophan synthase (indole) (TRPS2), EC 4.2.1.122, 4.2.1.20
   Indole + L-serine -> H2O + L-tryptophan  (cytoplasm)
   Genes: (PLES_RS00205 and PLES_RS00200) or PLES_RS28975

12. L-Tryptophan Decarboxy-Lyase (LTDCL), EC 4.1.1.28
   H+ + L-tryptophan -> CO2 + Tryptamine  (cytoplasm)
   Genes: PLES_RS06695 or WP_012613671.1

13. L-Tryptophan:Oxygen 2, 3-Oxidoreductase (Decyclizing) (TRPO2), EC 1.13.11.11, 1.13.11.52
   O2 + L-tryptophan -> N-formyl-L-kynurenine  (cytoplasm)
   Genes: PLES_RS14145 or WP_012614079.1 or PLES_RS14145 or WP_012614079.1

14. N-Formyl-L-Kynurenine Amidohydrolase (FKYNH), EC 3.5.1.9
   N-formyl-L-kynurenine + H2O -> L-kynurenine + Formate + H+  (cytoplasm)
   Genes: PLES_RS16780 or WP_003088775.1

15. anthranilate synthase 2 (ANS2), EC 4.1.3.27
   chorismate + Ammonium -> anthranilate + H2O + H+ + Pyruvate  (cytoplasm)
   Genes: ((PLES_RS22270 or PLES_RS03215) and (PLES_RS03100 or PLES_RS22275)) or WP_003103044.1 or PLES_RS23375

16. 5-(2-Formylethyl)-4,6-dihydroxypicolinate: NADP+ Oxidoreductase (FEDHPNTOR)
   5-(beta-Formylethyl)-4,6-dihydroxypicolinate + H2O + NADP+ <-> 5-(beta-Carboxyethyl)-4,6-dihydroxypicolinate + 2 H+ + NADPH  (cytoplasm)
   Genes: PLES_RS09110 or PLES_RS10085 or WP_003111187.1

17. 5-(2-Formylethyl)-4,6-dihydroxypicolinate: NAD+ Oxidoreductase (FEDHPOR)
   5-(beta-Formylethyl)-4,6-dihydroxypicolinate + H2O + NAD+ <-> 5-(beta-Carboxyethyl)-4,6-dihydroxypicolinate + 2 H+ + NADH  (cytoplasm)
   Genes: PLES_RS10085 or PLES_RS09110 or WP_003111187.1

18. 3-Hydroxy-L-Kynurenine Hydrolase (HKYNH), EC 3.7.1.3
   H2O + 3-hydroxy-L-kynurenine -> 3-hydroxyanthranilate + L-alanine  (cytoplasm)
   Genes: PLES_RS16785

19. Catalase (HMR_4227), EC 1.11.1.6
   2 3-hydroxyanthranilate + 4 O2 -> Cinnavalininate + 2 Hydrogen peroxide + 4 H+ + 2 superoxide  (cytoplasm)
   Genes: WP_012614250.1 or WP_003103909.1 or PLES_RS25695 or PLES_RS16465 or PLES_RS03580 or PLES_RS17495 or WP_003123412.1

20. Picolinic Acid Decarboxylase (PCLAD), EC 4.1.1.45
   cis,cis-2-amino-3-(3-oxoprop-1-enyl)but-2-enedioate + H+ -> 2-aminomuconate 6-semialdehyde(1-) + CO2  (cytoplasm)
   Genes: WP_012614656.1 or PLES_RS15655